One subsystem of iLca12A_640 (Fxe/biomodels), a genome-scale metabolic model of an organism or community that the file does not name: 4 reactions and 1 gene.

1. Glycolate:NADP+ oxidoreductase, EC 1.1.1.79, 1.1.1.26
   NADP + Glycolate <-> NADPH + Glyoxalate + H+  (cytoplasm)
   Genes: peg1213

2. Glycolate:NAD+ oxidoreductase, EC 1.1.1.26, 1.1.1.29
   NAD + Glycolate <-> NADH + Glyoxalate + H+  (cytoplasm)
   Genes: peg1213

3. D-Glycerate:NADP+ 2-oxidoreductase, EC 1.1.1.26, 1.1.1.29, 1.1.1.81
   NAD + Glycerate <-> NADH + H+ + Hydroxypyruvate  (cytoplasm)
   Genes: peg1213

4. D-Glycerate:NADP+ 2-oxidoreductase, EC 1.1.1.79, 1.1.1.81
   NADP + Glycerate <-> NADPH + H+ + Hydroxypyruvate  (cytoplasm)
   Genes: peg1213

Subsystem: Glycerate metabolism | Photorespiration (oxidative C2 cycle) | Glycolate, glyoxylate interconversions